Pathway: Lysine degradation - Ehrlichia chaffeensis Osceola
KEGG pathway echs00310
Organism: Ehrlichia chaffeensis Osceola (Prokaryotes > Bacteria > Alphaproteobacteria > Ehrlichia)
Projected from a reference pathway through KEGG orthologs, so not all of it need apply to this organism.
Only part of this genome's gene assignments is listed here.
Class: Metabolism > Amino acid metabolism

Reactions:
* [Dihydrolipoyllysine-residue succinyltransferase] S-glutaryldihydrolipoyllysine => Glutaryl-CoA. Glutaryl-CoA + Enzyme N6-(dihydrolipoyl)lysine <=> CoA + [Dihydrolipoyllysine-residue succinyltransferase] S-glutaryldihydrolipoyllysine (R02571, EC 2.3.1.61). Catalysed by 2-oxoglutarate dehydrogenase E2 component (dihydrolipoamide succinyltransferase): sucB (ECHOSC_0112).
* Enzyme N6-(dihydrolipoyl)lysine => Enzyme N6-(lipoyl)lysine. Enzyme N6-(dihydrolipoyl)lysine + NAD+ <=> Enzyme N6-(lipoyl)lysine + NADH + H+ (R07618, EC 1.8.1.4). Catalysed by dihydrolipoyl dehydrogenase: ECHOSC_0451, ECHOSC_0890.
